Vitamins and Cofactor Biosynthesis in an organism or community that the file does not name
Subsystem of bg11-EX_photon_e:478.046-control_1h_30Context_Model (extrevaro/e-merlin), a genome-scale metabolic model of an organism or community that the file does not name. It holds 4 reactions and 2 genes.
The model file names no subsystems; reactions are grouped by the subsystem or pathway that their identifiers have in BiGG, VMH, KEGG or MetaCyc, so a group may be only a fragment of its pathway.

- NADH + 2 Cob(II)yrinate a,c diamide -> H+ + NAD+ + 2 Cob(I)yrinate a,c diamide in the cytosol. Cob(II)yrinic acid a,c-diamide reductase, no gene assigned.
- ATP C10H12N5O13P3 + Adenosyl-cobyric acid + 1-Aminopropan-2-ol -> ADP C10H12N5O10P2 + H+ + Phosphate + Adenosyl cobinamide in the cytosol. Adenosylcobinamide-phosphate synthase (EC 6.3.1.10), encoded by SGL_RS12265.
- ATP C10H12N5O13P3 + Adenosyl-cobyric acid + D-1-Aminopropan-2-ol O-phosphate -> ADP C10H12N5O10P2 + H+ + Adenosyl cobinamide phosphate + Phosphate in the cytosol. Adenosylcobinamide-phosphate synthase (EC 6.3.1.10), encoded by SGL_RS12265.
- CTP C9H12N3O14P3 + L-Cysteine + D-4'-Phosphopantothenate -> H+ + Phosphate + CDP C9H12N3O11P2 + N-((R)-4-Phosphopantothenoyl)-L-cysteine in the cytosol. Phosphopantothenate-cysteine ligase (EC 6.3.2.5), encoded by SGL_RS08945.